A KEGG organism pathway
Organism: Acidiferrobacter sp. SPIII_3 (Prokaryotes > Bacteria > other Gammaproteobacteria > Acidiferrobacter)
The steps and any description are KEGG's general ones. This genome's genes are matched to them by orthology.

## Reaction sequence 1
Step 1: Sulfate => Adenylyl sulfate. ATP + Sulfate <=> Diphosphate + Adenylyl sulfate (R00529, EC 2.7.7.4). Catalysed by sulfate adenylyltransferase subunit 1: C4901_15525; sulfate adenylyltransferase subunit 2: C4901_15530; sulfate adenylyltransferase: sat (C4901_14670).
Step 2: Adenylyl sulfate => 3'-Phosphoadenylyl sulfate. ATP + Adenylyl sulfate <=> ADP + 3'-Phosphoadenylyl sulfate (R00509, EC 2.7.1.25). Catalysed by adenylylsulfate kinase: cysC (C4901_07830).
Step 3: 3'-Phosphoadenylyl sulfate => Sulfite. Thioredoxin + 3'-Phosphoadenylyl sulfate <=> Thioredoxin disulfide + Sulfite + Adenosine 3',5'-bisphosphate (R02021, EC 1.8.4.8). Catalysed by phosphoadenosine phosphosulfate reductase: C4901_15535.
Step 4: Sulfite => Hydrogen sulfide. Hydrogen sulfide + 3 NADP+ + 3 H2O <=> Sulfite + 3 NADPH + 3 H+ (R00858, EC 1.8.1.2). Catalysed by sulfite reductase (NADPH) flavoprotein alpha-component: C4901_15515; sulfite reductase (NADPH) hemoprotein beta-component: C4901_15510.

## Reaction sequence 2
Step 1: Sulfate => Adenylyl sulfate. Reaction R00529 (C4901_15525, C4901_15530, sat), as in step 1 of reaction sequence 1.
Step 2: Adenylyl sulfate => Sulfite. AMP + Sulfite + FAD <=> Adenylyl sulfate + FADH2 (R08553, EC 1.8.99.2). Catalysed by adenylylsulfate reductase, subunit A: aprA (C4901_07620), aprA (C4901_14680); adenylylsulfate reductase, subunit B: aprB (C4901_07625), aprB (C4901_14675).
Step 3: Sulfite => Protein-trisulfide. Protein-trisulfide + NAD+ + 3 H2O <=> Protein dithiol + Sulfite + NADH + H+ (R00861, EC 1.8.1.22). Catalysed by dissimilatory sulfite reductase alpha subunit: dsrA (C4901_06765); dissimilatory sulfite reductase beta subunit: dsrB (C4901_06770); dissimilatory sulfite reductase flavoprotein subunit: C4901_06805.
Step 4: Protein-trisulfide => Hydrogen sulfide. Hydrogen sulfide + Protein dithiol + 2 p-Benzoquinone <=> Protein-trisulfide + 2 Hydroquinone (R13227, EC 1.8.5.10). Catalysed by [DsrC]-trisulfide reductase subunit M: C4901_06795; [DsrC]-trisulfide reductase subunit K: C4901_06800; [DsrC]-trisulfide reductase subunit J: C4901_06810; [DsrC]-trisulfide reductase subunit O: C4901_06815; [DsrC]-trisulfide reductase subunit P: C4901_06820.

## Reaction sequence 3
Step 1: Thiosulfate => Tetrathionate. 2 Thiosulfate + Decylubiquinone <=> Tetrathionate + Decylubiquinol (R07177, EC 1.8.5.2). Catalysed by thiosulfate dehydrogenase (quinone): C4901_16615. Alternatively: 2 Thiosulfate + 2 Ferricytochrome c <=> Tetrathionate + 2 Ferrocytochrome c (R00029, EC 1.8.2.2). Catalysed by thiosulfate dehydrogenase: C4901_13910.
Step 2: Tetrathionate => Sulfur + Thiosulfate + Sulfate. Tetrathionate + H2O <=> Thiosulfate + Sulfur + Sulfate + H+ (R13400, EC 3.12.1.-). Catalysed by tetrathionate hydrolase: C4901_06155.

## Further reactions
- Thiosulfate => Sulfate. Thiosulfate + 5 H2O + 8 Ferricytochrome c <=> 2 Sulfate + 8 Ferrocytochrome c + 10 H+ (R10151). Catalysed by L-cysteine S-thiosulfotransferase: soxA (C4901_13030); L-cysteine S-thiosulfotransferase: soxX (C4901_13015); S-sulfosulfanyl-L-cysteine sulfohydrolase: C4901_02710, soxB (C4901_13035); sulfur-oxidizing protein SoxY: C4901_07925, C4901_13020; sulfur-oxidizing protein SoxZ: soxZ (C4901_07930), soxZ (C4901_13025).
- Links Sulfur and Sulfite + Hydrogen sulfide. 4 Sulfur + 4 H2O + Oxygen <=> 2 Hydrogen sulfide + 2 Sulfite (R07365, EC 1.13.11.55). Catalysed by sulfur oxygenase/reductase: C4901_16810.

Name of this pathway: Sulfur cycle - Acidiferrobacter sp. SPIII_3
KEGG pathway acii01320
Class: Pathway map

Sulfur is one of the six most common chemical elements CHNOPS that constitute living organisms. This map shows a biogeochemical cycle of sulfur compounds and how different microorganisms are responsible for chemical transformations under different environments including atmospheric, hydrospheric and lithospheric environments. Details of chemical reactions and responsible enzymes are shown in map00920 for Sulfur metabolism. Here chemical transformations are represented by KEGG modules, including sulfur reduction from elemental sulfur to hydrogen sulfide by sulfur-reducing bacteria and archaea, sulfide oxidation from hydrogen sulfide to elemental sulfur by sulfur-oxidizing phototrophs, sulfur oxidataion from thiosulfate to sulfate by sulfur-oxidizing chemotrophs, dissimilatory sulfate reduction by sulfate-reducing bacteria and archaea, and assimilatory sulfate reduction by both prokaryotes and eukaryotes excluding animals.

## Modules complete in this genome
- Assimilatory sulfate reduction, sulfate => H2S (M00176)
- Sulfur oxidation, SOX system, thiosulfate => sulfate (M00595)
- Dissimilatory sulfate reduction, sulfate => H2S (M00596)
- Sulfur oxidation, tetrathionate intermediate (S4I) pathway, thiosulfate => sulfur + sulfate + thiosulfate (M00984)
